Fatty Acid Degradation in Cutibacterium acnes
Subsystem of 1747.94 (emmamglass/Bacterial_Pathogens_GENRE_Database), a genome-scale metabolic model of Cutibacterium acnes. It holds 7 reactions and 11 genes.
The model file names no subsystems; reactions are grouped by the subsystem or pathway that their identifiers have in BiGG, VMH, KEGG or MetaCyc, so a group may be only a fragment of its pathway.
The model names genes by KEGG entries, such as gtn:GTNG_3338. These are probably homologs, not this organism's own genes.

1. Butanoyl-CoA:oxygen 2-oxidoreductase, EC 1.3.3.6, 1.3.8.1, 1.3.99.-
   Butyryl-CoA + FAD <=> Crotonyl-CoA + FADH2  (cytosol)
   Genes: gtn:GTNG_3338 or cdo:CDOO_09020 or fnu:FN1424

2. Probable Enoyl-Coa Hydratase/Isomerase, EC 4.2.1.-, 4.2.1.17, 4.2.1.55
   Crotonyl-CoA + H2O <=> (S)-3-Hydroxybutyryl-CoA  (cytosol)
   Genes: pad:TIIST44_02280 or dex:HWD60_13890

3. primary_alcohol:NAD+ oxidoreductase, EC 1.1.1.1, 1.1.1.71
   1-Alcohol + NAD <=> RCHO + NADH + H+  (cytosol)
   Genes: wei:EQG49_11970 or msg:MSMEI_6651 or ngg:RG540_CH02840 or reh:H16_B1699 or bul:BW21_1944

4. Aldehyde:NAD+ oxidoreductase, EC 1.2.1.3, 1.2.1.5
   H2O + NAD + RCHO <=> Fatty acid + NADH + 2 H+  (cytosol)
   Genes: sld:T261_0279

5. Lauroyl-CoA:(acceptor) 2,3-oxidoreductase, EC 1.3.3.6, 1.3.99.-, 1.3.99.13
   FADH2 + (2E)-Dodecenoyl-CoA => Lauroyl-CoA + FAD  (cytosol)
   Genes: cdo:CDOO_09020

6. Octanoyl-CoA:oxygen 2-oxidoreductase, EC 1.3.3.6, 1.3.99.-, 1.3.99.13
   FADH2 + (2E)-Octenoyl-CoA => Octanoyl-CoA + FAD  (cytosol)
   Genes: cdo:CDOO_09020

7. Decanoyl-CoA:(acceptor) 2,3-oxidoreductase, EC 1.3.3.6, 1.3.99.-, 1.3.99.13
   FADH2 + (2E)-Decenoyl-CoA => Decanoyl-CoA + FAD  (cytosol)
   Genes: cdo:CDOO_09020